Chlorocyclohexane and chlorobenzene degradation in Shigella flexneri serotype X (strain 2002017)
Subsystem of Path2Models BMID000000142334, a genome-scale metabolic model of Shigella flexneri serotype X (strain 2002017). It holds 8 reactions and 4 genes.
The model assigns no subsystems; reactions are grouped by the KEGG pathway of their KEGG reaction, so a group may be only a fragment of its pathway. Arrows are two-way because the pipeline did not curate directions.

reaction | equation | compartment | EC | gene rule | PMID
4-carboxymethylenebut-2-en-4-olide lactonohydrolase | H2O + trans-dienelactone ⇌ H(+) + maleylacetate | intracellular | 3.1.1.45 | SFxv_3342 or SFxv_4260 | -
4-Carboxymethylenebut-2-en-4-olide lactonohydrolase | H2O + 4-carboxylatomethylenebut-2-en-4-olide ⇌ H(+) + maleylacetate | intracellular | 3.1.1.45 | SFxv_3342 or SFxv_4260 | -
4-carboxymethylenebut-2-en-4-olide lactonohydrolase | H2O + 2,5-dichloro-trans-dienelactone ⇌ H(+) + 2,5-dichloro-4-oxohex-2-enedioate(2-) | intracellular | 3.1.1.45 | SFxv_3342 or SFxv_4260 | -
R05511 | H2O + cis-2-chloro-4-carboxylatomethylenebut-2-en-1,4-olide ⇌ H(+) + 2-chloromaleylacetate | intracellular | 3.1.1.45 | SFxv_3342 or SFxv_4260 | -
Protoanemonin lactonohydrolase | H2O + protoanemonin ⇌ H(+) + cis-Acetylacrylate | intracellular | 3.1.1.45 | SFxv_3342 or SFxv_4260 | -
2,3,5-trichlorodienelactone lactonohydrolase | H2O + 2,3,5-Trichlorodienelactone ⇌ H(+) + 2,3,5-trichloromaleylacetic acid | intracellular | 3.1.1.45 | SFxv_3342 or SFxv_4260 | -
benzene,NADH:oxygene 1,2-oxidoreductase | H(+) + NADH(2-) + benzene + dioxygen ⇌ cis-1,2-dihydrobenzene-1,2-diol + NAD(+) | intracellular | 1.14.12.3 | SFxv_2843 or SFxv_2845 | -
R05446 | H2O + Cl(-) + 5-chlorohydroxyquinol + 2 NAD(+) ⇌ H(+) + 2 NADH(2-) + 2,5-dichloro-p-quinol + dioxygen | intracellular | 1.14.13.- | SFxv_2845 | -